# Cardiolipin Biosynthesis CL(i-15:0/i-16:0/19:0/i-22:0) (PW604240)

Organism: Bos taurus
Category: Metabolic
Propagated by homology from PW465494

## Reactions among these elements
1. Dihydroxyacetone phosphate + NADH => Glycerol 3-phosphate + NAD; enzyme: Glycerol-3-phosphate dehydrogenase [NAD(+)], cytoplasmic (GPD1)
2. Isopentadecanoyl-CoA + Glycerol 3-phosphate => Coenzyme A + LysoPA(i-15:0/0:0); enzyme: Glycerol-3-phosphate acyltransferase

## Proteins
Glycerol-3-phosphate dehydrogenase [NAD(+)], cytoplasmic (GPD1, Q5EA88); Glycerol-3-phosphate dehydrogenase [NAD(+)], cytoplasmic (GPD1, Q2HJE6); Phosphatidate cytidylyltransferase 2 (CDS2, A0JNC1); CDP-diacylglycerol--glycerol-3-phosphate 3-phosphatidyltransferase, mitochondrial (PGS1, Q2KJ28); Glycerol-3-phosphate acyltransferase; 1-Acyl-sn-glycerol-3-phosphate acyltransferase epsilon; Phosphatidylglycerophosphatase and protein-tyrosine phosphatase 1; Cardiolipin synthase

## Genes in the diagram
GPAM, AGPAT4, PTPMT1, CRLS1

## Metabolites
CDP-DG(i-15:0/i-16:0); Coenzyme A; Cytidine monophosphate; Cytidine triphosphate; Dihydroxyacetone phosphate; Glycerol 3-phosphate; Hydrogen Ion; Isohexadecanoyl-CoA; Isopentadecanoyl-CoA; LysoPA(i-15:0/0:0); NAD; NADH; PG(16:0/16:0); Phosphate; Pyrophosphate; Water

## Description
Cardiolipin (CL) is an important component of the inner mitochondrial membrane where it constitutes about 20% of the total lipid composition. It is essential for the optimal function of numerous enzymes that are involved in mitochondrial energy metabolism (Wikipedia). Cardiolipin biosynthesis occurs mainly in the mitochondria, but there also exists an alternative synthesis route for CDP-diacylglycerol that takes place in the endoplasmic reticulum. This second route may supplement this pathway. All membrane-localized enzymes are coloured dark green in the image. First, dihydroxyacetone phosphate (or glycerone phosphate) from glycolysis is used by the cytosolic enzyme glycerol-3-phosphate dehydrogenase [NAD(+)] to synthesize sn-glycerol 3-phosphate. Second, the mitochondrial outer membrane enzyme glycerol-3-phosphate acyltransferase esterifies an acyl-group to the sn-1 position of sn-glycerol 3-phosphate to form 1-acyl-sn-glycerol 3-phosphate (lysophosphatidic acid or LPA). Third, the enzyme 1-acyl-sn-glycerol-3-phosphate acyltransferase converts LPA into phosphatidic acid (PA or 1,2-diacyl-sn-glycerol 3-phosphate) by esterifying an acyl-group to the sn-2 position of the glycerol backbone. PA is then transferred to the inner mitochondrial membrane to continue cardiolipin synthesis. Fourth, magnesium-dependent phosphatidate cytidylyltransferase catalyzes the conversion of PA into CDP-diacylglycerol. Fifth, CDP-diacylglycerol--glycerol-3-phosphate 3-phosphatidyltransferase synthesizes phosphatidylglycerophosphate (PGP). Sixth, phosphatidylglycerophosphatase and protein-tyrosine phosphatase dephosphorylates PGP to form phosphatidylglycerol (PG). Last, cardiolipin synthase catalyzes the synthesis of cardiolipin by transferring a phosphatidyl group from a second CDP-diacylglycerol to PG. It requires a divalent metal cation cofactor.